Aromatic Compounds Degradation, Nicotinic acid pathway in Pseudomonas putida KT2440
Subsystem of m9-EX_fer_e:2.91Context_Model (extrevaro/e-merlin), a genome-scale metabolic model of Pseudomonas putida KT2440. It holds 5 reactions and 6 genes.
The model file names no subsystems; reactions are grouped by the subsystem or pathway that their identifiers have in BiGG, VMH, KEGG or MetaCyc, so a group may be only a fragment of its pathway.

1. Nicotinic acid 6 Hydroxylase (NACHY)
   Nicotinate + 0.5 O2 → 6-Hydroxynicotinate  (cytosol)
   Genes: PP_3947 and PP_3948

2. 6 hydroxynicotinic acid monooxygenase (6HNACMO), EC 1.14.13.114
   6-Hydroxynicotinate + 2 H+ + NADH + O2 → CO2 + 2,5-Dihydroxypyridine + H2O + NAD+  (cytosol)
   Genes: PP_3944

3. 2 5 dihydroxypyridine dioxygenase (PYRDOX), EC 1.13.11.9
   2,5-Dihydroxypyridine + O2 → H+ + N-Formyl maleamic acid  (cytosol)
   Genes: PP_3945

4. Pyrazinamidase (PYRZAM), EC 3.5.1.107
   H2O + Maleamate → Maleate + Ammonium  (cytosol)
   Genes: PP_3941

5. Maleate cis trans isomerase (MALEI), EC 5.2.1.1
   Maleate ⇌ Fumarate  (cytosol)
   Genes: PP_3942

Genes: PP_3942, PP_3947, PP_3948, PP_3945, PP_3941, PP_3944